536232.3 (emmamglass/PATHGENN): Nitrotoluene degradation
Organism: Clostridium botulinum A2 str. Kyoto
3 reactions and 1 gene.
The model file names no subsystems; reactions are grouped by the subsystem or pathway that their identifiers have in BiGG, VMH, KEGG or MetaCyc, so a group may be only a fragment of its pathway.
The model names genes by KEGG entries, such as ccyn:CGC48_05255. These are probably homologs, not this organism's own genes.

1. rxn07804 (rxn07804_c), EC 1.-.-.-
   Trinitrotoluene + 2 NADPH + 2 H+ ⇌ 4-Hydroxylamino-2,6-dinitrotoluene + H2O + 2 NADP  (cytosol)
   Genes: ccyn:CGC48_05255

2. rxn07807 (rxn07807_c), EC 1.-.-.-
   2 NADH + 2 H+ + Trinitrotoluene ⇌ H2O + 2 NAD + 4-Hydroxylamino-2,6-dinitrotoluene  (cytosol)
   Genes: ccyn:CGC48_05255

3. rxn07832 (rxn07832_c), EC 1.-.-.-
   2 NADH + 2 H+ + Trinitrotoluene ⇌ 2-Hydroxylamino-4,6-dinitrotoluene + H2O + 2 NAD  (cytosol)
   Genes: ccyn:CGC48_05255